One subsystem of Lactobacillus sp. HMSC073D04 (Tjmoutinho/Lactobacillus), a genome-scale metabolic model of Lactobacillus sp. HMSC073D04: 4 reactions and 3 genes.
The model file names no subsystems; reactions are grouped by the subsystem or pathway that their identifiers have in BiGG, VMH, KEGG or MetaCyc, so a group may be only a fragment of its pathway.

reaction | equation | compartment | EC | gene rule | PMID
rxn03366 | H2O + NADP + 5-(2'-Formylethyl)-4,6-dihydroxypicolinate <-> NADPH + 2 H+ + 5-(2'-Carboxyethyl)-4,6-dihydroxypicolinate | cytosol | 1.2.1.- | 1739528_._3_._peg_._2180 | -
rxn03365 | H2O + NAD + 5-(2'-Formylethyl)-4,6-dihydroxypicolinate <-> NADH + 2 H+ + 5-(2'-Carboxyethyl)-4,6-dihydroxypicolinate | cytosol | 1.2.1.- | 1739528_._3_._peg_._2180 | -
2-oxoadipate dehydrogenase complex | NAD + CoA + H+ + 2-Oxoadipate <-> NADH + CO2 + Glutaryl-CoA | cytosol | 1.2.4.2, 1.8.1.4, 2.3.1.61 | 1739528_._3_._peg_._437 | -
Indole-3-acetamide amidohydrolase | H2O + Indole-3-acetamide -> NH3 + Indoleacetate | cytosol | 3.5.1.4 | 1739528_._3_._peg_._258 | -

Subsystem: Tryptophan metabolism